Universal-model-MNXref-all (YunliEricHsieh/IMIC): Reactions with no subsystem (part 45 of 226)
Organism: an organism or community that the file does not name
64337 reactions.

11898. MNXR108665_c
   H(+) + L-alanine + N-acetyl-D-muramate <-> N-Acetylmuramoyl-Ala + H2O  (cytosol)

11899. MNXR134413_c
   L-alanine + N-Acetyl-D-muramoate <-> N-Acetylmuramoyl-Ala + H2O  (cytosol)

11900. MNXR114328_c
   H(+) + ADP + N-acetyl-alpha-D-muramate 1-phosphate <-> ATP + N-acetyl-D-muramate  (cytosol)

11901. MNXR115410_c
   N-acetyl-D-glucosamine + N-acetyl-D-muramate <-> N-acetyl-beta-D-muramate-(1->4)-N-acetyl-D-glucosamine + H2O  (cytosol)

11902. MNXR118592_c
   N-acetyl-alpha-D-muramoyl-L-alanine + H2O <-> H(+) + L-alanine + N-acetyl-D-muramate  (cytosol)

11903. MNXR108539_c
   H(+) + L-alanine + N-formylanthranilate <-> N-formyl-L-kynurenine + H2O  (cytosol)

11904. MNXR146593_c
   N-formyl-L-kynurenine <-> O2 + L-tryptophan  (cytosol)

11905. MNXR114625_c
   (E)-3-(indol-3-yl)acrylate + NH4(+) <-> L-tryptophan  (cytosol)

11906. MNXR115430_c
   a peptide with an N-terminal L-tryptophan + H2O <-> N-terminal L-alpha-amino-acid residue + L-tryptophan  (cytosol)

11907. MNXR115431_c
   N-terminal L-alpha-amino-acid residue + L-methionine <-> a L-methionylaminoacyl-tRNA + H2O  (cytosol)

11908. MNXR148624_c
   formate + a L-methionylaminoacyl-tRNA <-> an N-formyl-L-methionylaminoacyl-tRNA + H2O  (cytosol)

11909. MNXR115467_c
   N-terminal L-alpha-amino-acid residue + N-formyl-L-methionine <-> an N-formyl-L-methionylaminoacyl-tRNA + H2O  (cytosol)

11910. MNXR115432_c
   N-terminal L-alpha-amino-acid residue + a D-alpha-amino acid <-> a peptide with an N-terminal D-amino acid + H2O  (cytosol)

11911. MNXR115433_c
   L-alanine + N-terminal L-alpha-amino-acid residue <-> a peptide with an N-terminal L-alanine + H2O  (cytosol)

11912. MNXR115434_c
   a proteinogenic amino acid + N-terminal L-alpha-amino-acid residue <-> an aminopeptidase S substrate + H2O  (cytosol)

11913. MNXR115436_c
   L-proline + N-terminal L-alpha-amino-acid residue <-> a peptide with an N-terminal L-proline + H2O  (cytosol)

11914. MNXR115426_c
   a proteinogenic amino acid + a peptide with an N-terminal L-proline <-> a peptide with an N-terminal Xaa-L-proline + H2O  (cytosol)

11915. MNXR120308_c
   a peptide with an N-terminal L-proline + a peptide with a C-terminal L-proline <-> a peptide with an internal L-proline-L-proline bond + H2O  (cytosol)

11916. MNXR115437_c
   N-terminal L-alpha-amino-acid residue + L-glutamate <-> a [protein] with an N-terminal L-glutamate + H2O  (cytosol)

11917. MNXR164220_c
   a [protein] with an N-terminal 5-oxo-L-proline + H2O <-> a [protein] with an N-terminal L-glutamate  (cytosol)

11918. MNXR115446_c
   N-terminal L-alpha-amino-acid residue + Dipeptide (Xaa-Pro) <-> a Xaa-Pro dipeptidyl-peptidase substrate + H2O  (cytosol)

11919. MNXR115447_c
   N-terminal L-alpha-amino-acid residue + a tripeptide with proline at the third position <-> a peptide with proline in the third position + H2O  (cytosol)

11920. MNXR115465_c
   L-aspartate + N-terminal L-alpha-amino-acid residue <-> a [peptide] with N-terminal beta aspartate + H2O  (cytosol)

11921. MNXR115493_c
   a fibrin + H2O <-> N-terminal L-alpha-amino-acid residue + C-terminal proteinogenic amino-acid residue  (cytosol)

11922. MNXR115509_c
   a peptide with a C-terminal glycine + N-terminal L-alpha-amino-acid residue <-> a peptide with an internal glycine + H2O  (cytosol)

11923. MNXR115515_c
   a peptide containing an internal L-lysine + H2O <-> a [peptide] with a C-terminal L-lysine + N-terminal L-alpha-amino-acid residue  (cytosol)

11924. MNXR164508_c
   L-lysine + C-terminal proteinogenic amino-acid residue <-> a [peptide] with a C-terminal L-lysine + H2O  (cytosol)

11925. MNXR115667_c
   an N-acylated amino acid + N-terminal L-alpha-amino-acid residue <-> an N-acylated peptide + H2O  (cytosol)

11926. MNXR118625_c
   a peptide with an internal Lys-Lys bond + H2O <-> a peptide with L-lysine-L-lysine at the C-terminal + N-terminal L-alpha-amino-acid residue  (cytosol)

11927. MNXR118626_c
   a peptide with an internal L-Lys-L-Arg motif + H2O <-> a peptide with lysine-arginine at the C-terminal + N-terminal L-alpha-amino-acid residue  (cytosol)

11928. MNXR119452_c
   an [N-terminal E2 ubiquitin-conjugating enzyme]-L-cysteine + an N-terminal-monoubiquitinyl-[protein] <-> an [N-terminal E2 ubiquitin-conjugating enzyme]-S-ubiquitinyl-L-cysteine + N-terminal L-alpha-amino-acid residue  (cytosol)

11929. MNXR119451_c
   an [E1 ubiquitin-activating enzyme]-L-cysteine + an [N-terminal E2 ubiquitin-conjugating enzyme]-S-ubiquitinyl-L-cysteine <-> an [E1 ubiquitin-activating enzyme]-S-ubiquitinyl-L-cysteine + an [N-terminal E2 ubiquitin-conjugating enzyme]-L-cysteine  (cytosol)

11930. MNXR119447_c
   an [E1 ubiquitin-activating enzyme]-L-cysteine + an [E2 ubiquitin-conjugating enzyme]-S-ubiquitinyl-L-cysteine <-> an [E1 ubiquitin-activating enzyme]-S-ubiquitinyl-L-cysteine + an [E2 ubiquitin-conjugating enzyme]-L-cysteine  (cytosol)

11931. MNXR119453_c
   an [E1 ubiquitin-activating enzyme]-L-cysteine + an N-terminal-monoubiquitinyl-[protein] <-> an [E1 ubiquitin-activating enzyme]-S-ubiquitinyl-L-cysteine + N-terminal L-alpha-amino-acid residue  (cytosol)

11932. MNXR119999_c
   an [E1 ubiquitin-activating enzyme]-L-cysteine + N6-monoubiquitinyl-[protein]-L-lysine <-> an [E1 ubiquitin-activating enzyme]-S-ubiquitinyl-L-cysteine + a [protein]-L-lysine  (cytosol)

11933. MNXR120010_c
   an [E1 ubiquitin-activating enzyme]-L-cysteine + an [(E3-independent) E2 ubiquitin-conjugating enzyme]-S-ubiquitinyl-L-cysteine <-> an [E1 ubiquitin-activating enzyme]-S-ubiquitinyl-L-cysteine + an [(E3-independent) E2 ubiquitin-conjugating enzyme]-L-cysteine  (cytosol)

11934. MNXR124084_c
   diphosphate + an [E1 ubiquitin-activating enzyme]-S-ubiquitinyl-L-cysteine + AMP <-> an [E1 ubiquitin-activating enzyme]-L-cysteine + a [ubiquitin] C-terminal glycine + ATP  (cytosol)

11935. MNXR115464_c
   a [ubiquitin] C-terminal glycine + a [protein]-L-lysine <-> N6-monoubiquitinyl-[protein]-L-lysine + H2O  (cytosol)

11936. MNXR119449_c
   a [HECT-type E3 ubiquitin transferase]-L-cysteine + N6-monoubiquitinyl-[protein]-L-lysine <-> a [HECT-type E3 ubiquitin transferase]-S-ubiquitinyl-L-cysteine + a [protein]-L-lysine  (cytosol)

11937. MNXR119448_c
   an [E2 ubiquitin-conjugating enzyme]-L-cysteine + a [HECT-type E3 ubiquitin transferase]-S-ubiquitinyl-L-cysteine <-> an [E2 ubiquitin-conjugating enzyme]-S-ubiquitinyl-L-cysteine + a [HECT-type E3 ubiquitin transferase]-L-cysteine  (cytosol)

11938. MNXR119450_c
   an [E2 ubiquitin-conjugating enzyme]-L-cysteine + N6-monoubiquitinyl-[protein]-L-lysine <-> an [E2 ubiquitin-conjugating enzyme]-S-ubiquitinyl-L-cysteine + a [protein]-L-lysine  (cytosol)

11939. MNXR124083_c
   an [E2 ubiquitin-conjugating enzyme]-L-cysteine + an N6-ubiquitinyl-[calmodulin]-L-lysine22 <-> an [E2 ubiquitin-conjugating enzyme]-S-ubiquitinyl-L-cysteine + a [calmodulin]-L-lysine22  (cytosol)

11940. MNXR164285_c
   an [RBR-type E3 ubiquitin transferase]-L-cysteine + an [E2 ubiquitin-conjugating enzyme]-S-ubiquitinyl-L-cysteine <-> an [RBR-type E3 ubiquitin transferase]-S-ubiquitinyl-L-cysteine + an [E2 ubiquitin-conjugating enzyme]-L-cysteine  (cytosol)

11941. MNXR164286_c
   an [RBR-type E3 ubiquitin transferase]-L-cysteine + N6-monoubiquitinyl-[protein]-L-lysine <-> an [RBR-type E3 ubiquitin transferase]-S-ubiquitinyl-L-cysteine + a [protein]-L-lysine  (cytosol)

11942. MNXR115081_c
   L-glutamine residue + a [protein]-L-lysine <-> NH4(+) + N(6)-(5-glutamyl)-lysine residues  (cytosol)

11943. MNXR108010_c
   N-formyl-L-aspartate + NH4(+) <-> N-formimidoyl-L-aspartate + H2O  (cytosol)

11944. MNXR139262_c
   H(+) + N-formimidoyl-L-aspartate <-> 4-oxo-4,5-dihydroimidazole-5-acetic acid + H2O  (cytosol)

11945. MNXR142016_c
   2 H(+) + NADH + imidazole-4-acetate + O2 <-> 4-oxo-4,5-dihydroimidazole-5-acetic acid + NAD(+) + H2O  (cytosol)

11946. MNXR108751_c
   H(+) + NADH + hydroxyacetone phosphate <-> propane-1,2-diol 1-phosphate + NAD(+)  (cytosol)

11947. MNXR108795_c
   H(+) + NADH + (4-hydroxyphenyl)acetaldehyde <-> 2-(4-hydroxyphenyl)ethanol + NAD(+)  (cytosol)

11948. MNXR119055_c
   FADH2 + 2-(4-hydroxyphenyl)ethanol + O2 <-> H(+) + FAD + hydroxytyrosol + H2O  (cytosol)

11949. MNXR153898_c
   H(+) + 3,4-dihydroxyphenylacetaldehyde + NADPH <-> NADP(+) + hydroxytyrosol  (cytosol)

11950. MNXR110357_c
   H(+) + 5-Hydroxyconiferaldehyde + NADPH <-> NADP(+) + (E)-5-hydroxyconiferyl alcohol  (cytosol)

11951. MNXR110390_c
   H(+) + (2S)-naringenin + NADPH <-> NADP(+) + apiforol  (cytosol)

11952. MNXR110400_c
   H(+) + 2-hydroxycyclohexan-1-one + O2 + NADPH <-> NADP(+) + 2-hydroxyhexano-6-lactone + H2O  (cytosol)

11953. MNXR110407_c
   dTDP-beta-L-4-epi-vancosamine + NADP(+) <-> dTDP-L-4-oxovancosamine + NADPH  (cytosol)

11954. MNXR110406_c
   dTDP-L-4-oxovancosamine <-> dTDP-3-amino-2,3,6-trideoxy-C-methyl-D-erythro-hexopyranos-4-ulose  (cytosol)

11955. MNXR110408_c
   dTDP-beta-L-vancosamine <-> dTDP-L-4-oxovancosamine  (cytosol)

11956. MNXR110443_c
   Auramycinone + NADP(+) <-> H(+) + auraviketone + NADPH  (cytosol)

11957. MNXR110442_c
   H(+) + methyl nogalonate <-> auraviketone  (cytosol)

11958. MNXR134709_c
   Auramycinone <-> auraviketone  (cytosol)

11959. MNXR110454_c
   NADP(+) + (13S)-13-dihydrodaunorubicin + H2O <-> 13-deoxydaunorubicin + O2 + NADPH  (cytosol)

11960. MNXR134714_c
   13-deoxycarminomycin <-> 13-deoxydaunorubicin  (cytosol)

11961. MNXR134715_c
   13-deoxydaunorubicin <-> (13S)-13-dihydrodaunorubicin  (cytosol)

11962. MNXR110455_c
   2 H(+) + O2 + NADPH + (13S)-13-dihydrodaunorubicin <-> NADP(+) + daunorubicin + 2 H2O  (cytosol)

11963. MNXR110456_c
   H(+) + daunorubicin + O2 + NADPH <-> NADP(+) + doxorubicin + H2O  (cytosol)

11964. MNXR110457_c
   H(+) + 13-deoxycarminomycin + O2 + NADPH <-> NADP(+) + 13-dihydrocarminomycin + H2O  (cytosol)

11965. MNXR110458_c
   H(+) + O2 + NADPH + 13-dihydrocarminomycin <-> NADP(+) + carminomycin + 2 H2O  (cytosol)

11966. MNXR110470_c
   tetracenomycin C + 2 NADP(+) + H2O <-> 2 H(+) + tetracenomycin A2 + 2 O2 + 2 NADPH  (cytosol)

11967. MNXR110477_c
   tetracenomycin A2 <-> Tetracenomycin X  (cytosol)

11968. MNXR121408_c
   4-hydroxytetracenomycin A2 + NADP(+) + H2O <-> H(+) + tetracenomycin A2 + O2 + NADPH  (cytosol)

11969. MNXR134724_c
   tetracenomycin A2 <-> tetracenomycin E  (cytosol)

11970. MNXR110468_c
   tetracenomycin B3 <-> tetracenomycin E  (cytosol)

11971. MNXR134725_c
   tetracenomycin C <-> tetracenomycin A2  (cytosol)

11972. MNXR168230_c
   2 H(+) + 2 NADH + tetracenomycin A2 + 2 O2 <-> tetracenomycin C + 2 NAD(+) + H2O  (cytosol)

11973. MNXR121411_c
   tetracenomycin C + NADP(+) <-> H(+) + 4-dehydro-tetracenomycin C + NADPH  (cytosol)

11974. MNXR121410_c
   4-dehydro-tetracenomycin C <-> tetracenomycin A2 epoxyquinone + H2O  (cytosol)

11975. MNXR121409_c
   4-hydroxytetracenomycin A2 + O2 <-> tetracenomycin A2 epoxyquinone + H2O  (cytosol)

11976. MNXR108798_c
   H(+) + NADH + 4-oxocyclohexanecarboxylate <-> trans-4-hydroxycyclohexanecarboxylate + NAD(+)  (cytosol)

11977. MNXR108964_c
   H(+) + NADH + 15-oxoprostaglandin E2 <-> 13,14-dihydro-15-oxo-prostaglandin E2 + NAD(+)  (cytosol)

11978. MNXR108994_c
   NADH + Stizolobinate <-> 5-(L-alanin-3-yl)-2-hydroxy-cis,cis-muconate 6-semialdehyde + NAD(+)  (cytosol)

11979. MNXR117769_c
   H(+) + muscaflavin + H2O <-> 5-(L-alanin-3-yl)-2-hydroxy-cis,cis-muconate 6-semialdehyde  (cytosol)

11980. MNXR117770_c
   Stizolobinate + a reduced unknown two electron carrier <-> 5-(L-alanin-3-yl)-2-hydroxy-cis,cis-muconate 6-semialdehyde + Acceptor  (cytosol)

11981. MNXR176510_c
   Stizolobinate <-> 5-(L-alanin-3-yl)-2-hydroxy-cis,cis-muconate 6-semialdehyde  (cytosol)

11982. MNXR191525_c
   4-[(1Z)-3-carboxy-3-oxoprop-1-en-1-yl]-2,3-dihydro-1H-pyrrole-2-carboxylate + H2O <-> 5-(L-alanin-3-yl)-2-hydroxy-cis,cis-muconate 6-semialdehyde  (cytosol)

11983. MNXR191526_c
   H(+) + (4Z)-4-[(2E)-3-carboxylato-3-hydroxyprop-2-en-1-ylidene]-3,4-dihydro-2H-pyrrole-2-carboxylate + H2O <-> 5-(L-alanin-3-yl)-2-hydroxy-cis,cis-muconate 6-semialdehyde  (cytosol)

11984. MNXR107378_c
   Reduced acceptor + progesterone + O2 <-> testosterone acetate + Acceptor + H2O  (cytosol)

11985. MNXR116155_c
   a reduced unknown two electron carrier + progesterone + O2 <-> testosterone acetate + Acceptor + H2O  (cytosol)

11986. MNXR147566_c
   H(+) + progesterone + O2 + NADPH <-> NADP(+) + testosterone acetate + H2O  (cytosol)

11987. MNXR110618_c
   H(+) + 4-ethylphenol + O2 + NADPH <-> NADP(+) + S-1-(4-hydroxyphenyl)-ethanol + H2O  (cytosol)

11988. MNXR110619_c
   H(+) + NADH + 4'-hydroxyacetophenone <-> S-1-(4-hydroxyphenyl)-ethanol + NAD(+)  (cytosol)

11989. MNXR120904_c
   H(+) + 4-hydroxybenzoate + S-1-(4-hydroxyphenyl)-ethanol <-> O2 + 4,4'-Dihydroxy-alpha-methylstilbene + H2O  (cytosol)

11990. MNXR110613_c
   1,2-bis(4-hydroxyphenyl)propan-2-ol <-> 4,4'-Dihydroxy-alpha-methylstilbene + H2O  (cytosol)

11991. MNXR110614_c
   4'-hydroxyacetophenone + 4-hydroxybenzaldehyde <-> O2 + 4,4'-Dihydroxy-alpha-methylstilbene  (cytosol)

11992. MNXR123016_c
   a reduced unknown two electron carrier + S-1-(4-hydroxyphenyl)-ethanol <-> 4-ethylphenol + Acceptor + H2O  (cytosol)

11993. MNXR123021_c
   H(+) + NADH + 4-hydroxystyrene <-> 4-ethylphenol + NAD(+)  (cytosol)

11994. MNXR133584_c
   4-Ethylphenyl phosphate + H2O <-> 4-ethylphenol + phosphate  (cytosol)

11995. MNXR194716_c
   2 4-Ethylphenoxy radical + 2 H2O <-> 2 4-ethylphenol + H2O2  (cytosol)

11996. MNXR109148_c
   H(+) + NADH + Urocortisone <-> Cortolone + NAD(+)  (cytosol)

11997. MNXR109149_c
   H(+) + NADH + 5beta-dihydrocortisol <-> tetrahydrocortisol + NAD(+)  (cytosol)

11998. MNXR109151_c
   H(+) + NADH + tetrahydrocortisol <-> Cortol + NAD(+)  (cytosol)

11999. MNXR109162_c
   H(+) + NADH + 3alpha-hydroxy-5beta-pregnan-20-one <-> Pregnanediol + NAD(+)  (cytosol)

12000. MNXR129975_c
   H(+) + NADPH + 3alpha-hydroxy-5beta-pregnan-20-one <-> NADP(+) + Pregnanediol  (cytosol)

12001. MNXR110728_c
   H(+) + 1,2-dihydronaphthalene-1,2-diol + O2 + NADPH <-> NADP(+) + 1,2-dihydroxy-3,4-epoxy-1,2,3,4-tetrahydronaphthalene + H2O  (cytosol)

12002. MNXR110733_c
   H(+) + 1-nitronaphthalene + O2 + NADPH <-> NADP(+) + 1-Nitronaphthalene-7,8-oxide + H2O  (cytosol)

12003. MNXR110758_c
   H(+) + (5Z,8Z,11Z,14Z)-eicosatetraenoate + O2 + NADPH <-> NADP(+) + 14,15-epoxy-(5Z,8Z,11Z)-eicosatrienoate + H2O  (cytosol)

12004. MNXR110760_c
   H(+) + (5Z,8Z,11Z,14Z)-eicosatetraenoate + O2 + NADPH <-> NADP(+) + 11,12-epoxy-(5Z,8Z,14Z)-eicosatrienoate + H2O  (cytosol)

12005. MNXR110762_c
   H(+) + (5Z,8Z,11Z,14Z)-eicosatetraenoate + O2 + NADPH <-> NADP(+) + 5,6-epoxy-(8Z,11Z,14Z)-eicosatrienoate + H2O  (cytosol)

12006. MNXR110764_c
   H(+) + (5Z,8Z,11Z,14Z)-eicosatetraenoate + O2 + NADPH <-> 16(R)-hydroxy-(5Z,8Z,11Z,14Z)-eicosatetraenoate + NADP(+) + H2O  (cytosol)

12007. MNXR110765_c
   2 H(+) + (9Z,12Z)-octadecadienoate + O2 + NADPH <-> (9R,10S)-9(10)-EpOME + NADP(+) + H2O  (cytosol)

12008. MNXR191190_c
   (9R,10S)-9(10)-EpOME + H2O <-> H(+) + 9,10-dihydroxy-(12Z)-octadecenoate  (cytosol)

12009. MNXR191191_c
   9,10-epoxy-(12Z)-octadecenoate + H2O <-> 9,10-dihydroxy-(12Z)-octadecenoate  (cytosol)

12010. MNXR110766_c
   2 H(+) + (9Z,12Z)-octadecadienoate + O2 + NADPH <-> NADP(+) + (-)-vernolic acid + H2O  (cytosol)

12011. MNXR110776_c
   H(+) + bromobenzene + O2 + NADPH <-> Bromobenzene-2,3-oxide + NADP(+) + H2O  (cytosol)

12012. MNXR110778_c
   2,3-Dihydro-2-S-glutathionyl-3-hydroxy bromobenzene <-> H(+) + Bromobenzene-2,3-oxide + glutathione  (cytosol)

12013. MNXR110780_c
   Bromobenzene-2,3-dihydrodiol <-> Bromobenzene-2,3-oxide + H2O  (cytosol)

12014. MNXR110782_c
   Bromobenzene-2,3-oxide <-> 2-bromophenol  (cytosol)

12015. MNXR110791_c
   4,5-Dihydro-4-hydroxy-5-S-glutathionyl-benzo[a]pyrene <-> H(+) + glutathione + Benzo[a]pyrene-4,5-oxide  (cytosol)

12016. MNXR110792_c
   7,8-dihydro-7-hydroxy-8S-glutathionylbenzo[a]pyrene + H2O <-> H(+) + benzo[a]pyrene-cis-7,8-dihydrodiol + glutathione  (cytosol)

12017. MNXR110790_c
   benzo[a]pyrene-cis-7,8-dihydrodiol <-> Benzo[a]pyrene-7,8-oxide + H2O  (cytosol)

12018. MNXR110788_c
   H(+) + benzo[a]pyrene + O2 + NADPH <-> NADP(+) + Benzo[a]pyrene-7,8-oxide + H2O  (cytosol)

12019. MNXR110789_c
   H(+) + benzo[a]pyrene + O2 + NADPH <-> NADP(+) + Benzo[a]pyrene-4,5-oxide + H2O  (cytosol)

12020. MNXR110793_c
   benzo[a]pyrene diol epoxide I + NADP(+) + H2O <-> H(+) + benzo[a]pyrene-cis-7,8-dihydrodiol + O2 + NADPH  (cytosol)

12021. MNXR112597_c
   H(+) + NADH + benzo[a]pyrene + O2 <-> benzo[a]pyrene-cis-7,8-dihydrodiol + NAD(+)  (cytosol)

12022. MNXR112619_c
   cis-4-(7-Hydroxtpyren-8-yl)-2-oxobut-3-enoate <-> benzo[a]pyrene-cis-7,8-dihydrodiol + O2  (cytosol)

12023. MNXR109163_c
   H(+) + NADH + 11-deoxycortisol <-> 17alpha,21-dihydroxypregnenolone + NAD(+)  (cytosol)

12024. MNXR134482_c
   H(+) + 11-deoxycortisol + NADPH <-> 17alpha,21-dihydroxypregnenolone + NADP(+)  (cytosol)

12025. MNXR134539_c
   NADH + 17alpha-hydroxypregnenolone <-> 17alpha,21-dihydroxypregnenolone + NADP(+)  (cytosol)

12026. MNXR148896_c
   17alpha,21-dihydroxypregnenolone + [Oxidized NADPH---hemoprotein reductase] + H2O <-> [Reduced NADPH---hemoprotein reductase] + 17alpha-hydroxypregnenolone + O2  (cytosol)

12027. MNXR113019_c
   beta-amyrin + [Reduced NADPH---hemoprotein reductase] + O2 <-> [Oxidized NADPH---hemoprotein reductase] + 24-hydroxy-beta-amyrin + H2O  (cytosol)

12028. MNXR113020_c
   [Reduced NADPH---hemoprotein reductase] + O2 + sophoradiol <-> [Oxidized NADPH---hemoprotein reductase] + soyasapogenol B + H2O  (cytosol)

12029. MNXR113319_c
   (S)-linalool + [Reduced NADPH---hemoprotein reductase] + O2 <-> (6E)-8-hydroxylinalool + [Oxidized NADPH---hemoprotein reductase] + H2O  (cytosol)

12030. MNXR113320_c
   (R)-linalool + [Reduced NADPH---hemoprotein reductase] + O2 <-> (6E)-8-hydroxylinalool + [Oxidized NADPH---hemoprotein reductase] + H2O  (cytosol)

12031. MNXR148687_c
   linalool + [Reduced NADPH---hemoprotein reductase] + O2 <-> (6E)-8-hydroxylinalool + [Oxidized NADPH---hemoprotein reductase] + H2O  (cytosol)

12032. MNXR148688_c
   linalool + a reduced flavin + O2 <-> (6E)-8-hydroxylinalool + an oxidized flavin + H2O  (cytosol)

12033. MNXR150684_c
   (6E)-8-hydroxylinalool + [Reduced NADPH---hemoprotein reductase] + O2 <-> (6E)-8-oxolinalool + [Oxidized NADPH---hemoprotein reductase] + 2 H2O  (cytosol)

12034. MNXR150685_c
   (6E)-8-hydroxylinalool + a reduced flavin + O2 <-> (6E)-8-oxolinalool + an oxidized flavin + 2 H2O  (cytosol)

12035. MNXR150686_c
   linalool + 2 [Reduced NADPH---hemoprotein reductase] + 2 O2 <-> (6E)-8-oxolinalool + 2 [Oxidized NADPH---hemoprotein reductase] + 3 H2O  (cytosol)

12036. MNXR150687_c
   linalool + 2 a reduced flavin + 2 O2 <-> (6E)-8-oxolinalool + 2 an oxidized flavin + 3 H2O  (cytosol)

12037. MNXR173870_c
   H(+) + NADH + (6E)-8-hydroxylinalool + O2 <-> (6E)-8-oxolinalool + NAD(+) + 2 H2O  (cytosol)

12038. MNXR173871_c
   2 H(+) + 2 NADH + linalool + 2 O2 <-> (6E)-8-oxolinalool + 2 NAD(+) + 3 H2O  (cytosol)

12039. MNXR173872_c
   2 H(+) + 2 NADH + (R)-linalool + 2 O2 <-> (6E)-8-oxolinalool + 2 NAD(+) + 3 H2O  (cytosol)

12040. MNXR173873_c
   2 H(+) + 2 NADH + (S)-linalool + 2 O2 <-> (6E)-8-oxolinalool + 2 NAD(+) + 3 H2O  (cytosol)

12041. MNXR185021_c
   (6E)-8-hydroxylinalool + Reduced flavin + O2 <-> (6E)-8-oxolinalool + Flavin + 2 H2O  (cytosol)

12042. MNXR187815_c
   linalool + 2 Reduced flavin + 2 O2 <-> (6E)-8-oxolinalool + 2 Flavin + 3 H2O  (cytosol)

12043. MNXR183862_c
   Kaur-16-en-18-al + Reduced flavin + O2 <-> ent-kaur-16-en-19-oate + Flavin + H2O  (cytosol)

12044. MNXR118132_c
   a reduced flavin + ent-kaur-16-en-19-oate + O2 <-> an oxidized flavin + steviol + H2O  (cytosol)

12045. MNXR117365_c
   9,10-12,13-Diepoxyoctadecanoate + an oxidized flavin + H2O <-> a reduced flavin + O2 + (-)-vernolic acid  (cytosol)

12046. MNXR117366_c
   9(10)-EpODE + an oxidized flavin + H2O <-> (9Z,12Z,15Z)-octadecatrienoate + a reduced flavin + O2  (cytosol)

12047. MNXR105453_c
   diphosphate + (6Z,9Z,12Z)-octadecatrienoyl-CoA + AMP <-> (9Z,12Z,15Z)-octadecatrienoate + ATP + CoA  (cytosol)

12048. MNXR111444_c
   Reduced acceptor + (9Z,12Z,15Z)-octadecatrienoate + O2 <-> all-cis-octadeca-6,9,12,15-tetraenoic acid + Acceptor + 2 H2O  (cytosol)

12049. MNXR135644_c
   AH2 + (9Z,12Z,15Z)-octadecatrienoate + O2 <-> A + all-cis-octadeca-6,9,12,15-tetraenoic acid + 2 H2O  (cytosol)

12050. MNXR135225_c
   AH2 + (3R,5S)-1-pyrroline-3-hydroxy-5-carboxylate <-> A + trans-4-hydroxy-L-proline  (cytosol)

12051. MNXR135226_c
   AH2 + 17alpha-hydroxyprogesterone + O2 <-> A + 11-deoxycortisol + H2O  (cytosol)

12052. MNXR135229_c
   AH2 + a stearoyl-[acp] + O2 <-> A + Oleoyl-[acyl-carrier protein] + 2 H2O  (cytosol)

12053. MNXR135244_c
   AH2 + selenite <-> A + hydrogenselenide + H2O  (cytosol)

12054. MNXR135250_c
   AH2 + ergosta-5,7,22,24(28)-tetraen-3beta-ol <-> A + ergosterol  (cytosol)

12055. MNXR135256_c
   AH2 + aldosterone <-> 5beta-dihydroaldosterone + A  (cytosol)

12056. MNXR135257_c
   AH2 + 7-dehydrodesmosterol <-> A + desmosterol  (cytosol)

12057. MNXR135258_c
   AH2 + 3-Oxo-Delta1-steroid <-> A + 3-Oxosteroid  (cytosol)

12058. MNXR135260_c
   AH2 + pregnenolone + O2 <-> A + 17alpha-hydroxypregnenolone + H2O  (cytosol)

12059. MNXR135261_c
   AH2 + pregnenolone + O2 <-> A + 21-hydroxypregnenolone + H2O  (cytosol)

12060. MNXR135266_c
   AH2 + all-trans-lycopene <-> A + all-trans-beta-carotene  (cytosol)

12061. MNXR135267_c
   gamma-carotene + A <-> AH2 + all-trans-beta-carotene  (cytosol)

12062. MNXR135270_c
   AH2 + 11beta-hydroxyprogesterone + O2 <-> A + corticosterone + H2O  (cytosol)

12063. MNXR135271_c
   AH2 + corticosterone <-> 5beta-dihydrocorticosterone + A  (cytosol)

12064. MNXR148996_c
   H(+) + 5beta-dihydrocorticosterone + NADPH <-> NADP(+) + Tetrahydrocorticosterone  (cytosol)

12065. MNXR110795_c
   9-Hydroxybenzo[a]pyrene-4,5-oxide + NADP(+) + H2O <-> H(+) + 9-Hydroxybenzo[a]pyrene + O2 + NADPH  (cytosol)

12066. MNXR110794_c
   9-Hydroxybenzo[a]pyrene <-> Benzo[a]pyrene-9,10-oxide  (cytosol)

12067. MNXR104051_c
   9,10-Dihydroxybenzo[a]pyrene <-> Benzo[a]pyrene-9,10-oxide + H2O  (cytosol)

12068. MNXR110796_c
   H(+) + 1,1-dichloroethene + O2 + NADPH <-> NADP(+) + 2,2-Dichloroacetaldehyde + H2O  (cytosol)

12069. MNXR110799_c
   S-(2,2-Dichloro-1-hydroxy)ethyl glutathione <-> H(+) + glutathione + 2,2-Dichloroacetaldehyde  (cytosol)

12070. MNXR110800_c
   2-(S-Glutathionyl)acetyl chloride + chloride <-> glutathione + 1,1-Dichloroethylene epoxide  (cytosol)

12071. MNXR110801_c
   S-(2-Chloroacetyl)glutathione + chloride <-> glutathione + Chloroacetyl chloride  (cytosol)

12072. MNXR110802_c
   2-(S-Glutathionyl)acetyl chloride + glutathione <-> 2-(S-Glutathionyl)acetyl glutathione + chloride  (cytosol)

12073. MNXR110831_c
   2-(S-Glutathionyl)acetyl glutathione + H2O <-> H(+) + glutathione + 2-S-Glutathionyl acetate  (cytosol)

12074. MNXR110808_c
   S-(1,2-Dichlorovinyl)glutathione + chloride <-> trichloroethene + glutathione  (cytosol)

12075. MNXR109637_c
   trichloroethene <-> (Z)-1,2-dichloroethene + chloride  (cytosol)

12076. MNXR109639_c
   (Z)-1,2-dichloroethene <-> chloroethene + chloride  (cytosol)

12077. MNXR115819_c
   (Z)-1,2-dichloroethene + a reduced unknown two electron carrier <-> chloroethene + chloride + Acceptor  (cytosol)

12078. MNXR116502_c
   a reduced unknown two electron carrier + trans-1,2-dichloroethene <-> chloroethene + chloride + Acceptor  (cytosol)

12079. MNXR121013_c
   H(+) + NADH + chloroethene + O2 <-> 2-chlorooxirane + NAD(+) + H2O  (cytosol)

12080. MNXR121015_c
   2-Chloro-2-hydroxyethyl-CoM <-> H(+) + 2-chlorooxirane + coenzyme M  (cytosol)

12081. MNXR112590_c
   coenzyme M <-> sulfoacetaldehyde  (cytosol)

12082. MNXR112976_c
   H(+) + sulfoacetyl-CoA + NADPH <-> sulfoacetaldehyde + NADP(+) + CoA  (cytosol)

12083. MNXR122957_c
   NADH + ethanedisulfonate + O2 <-> sulfoacetaldehyde + sulfite + NAD(+) + H2O  (cytosol)

12084. MNXR123899_c
   taurine + Acceptor + H2O <-> a reduced unknown two electron carrier + sulfoacetaldehyde + NH4(+)  (cytosol)

12085. MNXR115024_c
   a reduced unknown two electron carrier + 2-hydroxypyridine + O2 <-> 2,5-dihydroxypyridine + Acceptor + H2O  (cytosol)

12086. MNXR134187_c
   2 CO2 + 2 2,5-dihydroxypyridine <-> 2 H(+) + O2 + 2 6-hydroxynicotinate  (cytosol)

12087. MNXR116084_c
   2 an oxidized cytochrome + nicotinate + H2O <-> 2 a reduced cytochrome + 6-hydroxynicotinate  (cytosol)

12088. MNXR175596_c
   an oxidized cytochrome + nicotinate + H2O <-> a reduced cytochrome + 6-hydroxynicotinate  (cytosol)

12089. MNXR175598_c
   nitrite + an oxidized cytochrome <-> a reduced cytochrome + nitrate  (cytosol)

12090. MNXR119677_c
   NH4(+) + 3 H2O <-> nitrate + 8 e(-)  (cytosol)

12091. MNXR134229_c
   nitrite + H2O <-> nitrate  (cytosol)

12092. MNXR136520_c
   nitrite + 3 NAD(+) + H2O <-> 3 NADH + nitrate  (cytosol)

12093. MNXR136521_c
   nitrite + menaquinone-2 + H2O <-> nitrate + Menaquinol  (cytosol)

12094. MNXR137041_c
   nitrite + ubiquinone-8 + H2O <-> ubiquinol-8 + nitrate  (cytosol)

12095. MNXR140124_c
   nitrite + 2 an oxidized [NapC protein] + H2O <-> 2 a reduced [NapC protein] + nitrate  (cytosol)

12096. MNXR141860_c
   nitrite + Cytochrome c3+ <-> Cytochrome c2+ + nitrate  (cytosol)

12097. MNXR141946_c
   formate + Cytochrome c <-> Cytochrome c2+ + formaldehyde  (cytosol)

12098. MNXR142049_c
   adenylyl selenate + Cytochrome c2+ <-> selenite + AMP + Cytochrome c3+  (cytosol)

12099. MNXR104323_c
   selenite + menaquinone-8 + H2O <-> menaquinol-8 + selenate  (cytosol)

12100. MNXR116744_c
   menaquinol-8 + Acceptor <-> a reduced unknown two electron carrier + menaquinone-8  (cytosol)

12101. MNXR115233_c
   cyclohexane-1,3-dione + a reduced unknown two electron carrier <-> 3-hydroxycyclohexanone + Acceptor  (cytosol)

12102. MNXR108023_c
   Reduced acceptor + cyclohexane-1,3-dione <-> 3-hydroxycyclohexanone + Acceptor  (cytosol)

12103. MNXR189398_c
   AH2 + cyclohexane-1,3-dione <-> A + 3-hydroxycyclohexanone  (cytosol)

12104. MNXR135275_c
   AH2 + Latia luciferin + 2 O2 <-> CO2 + hn + A + formate + oxidized Latia luciferin + H2O  (cytosol)

12105. MNXR108516_c
   Reduced acceptor + Latia luciferin + 2 O2 <-> CO2 + hn + formate + oxidized Latia luciferin + Acceptor + H2O  (cytosol)

12106. MNXR108630_c
   CO2 + hn + oxidized Cypridina luciferin <-> Cypridina luciferin + O2  (cytosol)

12107. MNXR187258_c
   CO2 + hn <-> Cypridina luciferin + O2  (cytosol)

12108. MNXR108640_c
   CO2 + hn + oxidized Watasenia luciferin <-> Watasenia luciferin + O2  (cytosol)

12109. MNXR185415_c
   diphosphate + CO2 + hn + AMP <-> ATP + Watasenia luciferin + O2 + H2O  (cytosol)

12110. MNXR186577_c
   diphosphate + adenylylcoelenterazine disulfonate <-> ATP + Watasenia luciferin  (cytosol)

12111. MNXR110832_c
   CO2 + hn + coelenteramide <-> coelenterazine + O2  (cytosol)

12112. MNXR166380_c
   apo-[aequorin] + 3 Ca(2+) + coelenterazine + O2 <-> [excited state blue fluorescent protein] + CO2  (cytosol)

12113. MNXR170596_c
   [excited state blue fluorescent protein] + CO2 <-> [aequorin]--dioxetanone  (cytosol)

12114. MNXR170595_c
   MNXM1090970[c] + 3 Ca(2+) <-> [aequorin]--dioxetanone  (cytosol)

12115. MNXR170593_c
   apo-[aequorin] + coelenterazine <-> apo-[aequorin]--coelenterazine  (cytosol)

12116. MNXR170594_c
   apo-[aequorin]--coelenterazine + O2 <-> MNXM1090970[c]  (cytosol)

12117. MNXR185256_c
   CO2 + hn <-> coelenterazine + O2  (cytosol)

12118. MNXR112923_c
   2 a plastoquinone + 4 hn + 2 H2O <-> O2 + 2 a plastoquinol  (cytosol)

12119. MNXR113067_c
   a plastoquinone + 15-cis-phytoene <-> 15,9'-di-cis-phytofluene + a plastoquinol  (cytosol)

12120. MNXR117436_c
   15,9'-di-cis-phytofluene + plastoquinol-9 <-> 15-cis-phytoene + plastoquinone-9  (cytosol)

12121. MNXR113104_c
   3 Reduced acceptor + all-trans-neurosporene <-> 15-cis-phytoene + 3 Acceptor  (cytosol)

12122. MNXR113105_c
   Reduced acceptor + all-trans-phytofluene <-> 15-cis-phytoene + Acceptor  (cytosol)

12123. MNXR113106_c
   2 Reduced acceptor + all-trans-zeta-carotene <-> 15-cis-phytoene + 2 Acceptor  (cytosol)

12124. MNXR113116_c
   5 Reduced acceptor + all-trans-3,4-didehydrolycopene <-> 15-cis-phytoene + 5 Acceptor  (cytosol)

12125. MNXR113128_c
   4 Reduced acceptor + all-trans-lycopene <-> 15-cis-phytoene + 4 Acceptor  (cytosol)

12126. MNXR116878_c
   9,9',15-tri-cis-zeta-carotene + 2 plastoquinol-9 <-> 15-cis-phytoene + 2 plastoquinone-9  (cytosol)

12127. MNXR117438_c
   3 a reduced unknown two electron carrier + all-trans-neurosporene <-> 15-cis-phytoene + 3 Acceptor  (cytosol)

12128. MNXR117532_c
   2 a reduced unknown two electron carrier + all-trans-zeta-carotene <-> 15-cis-phytoene + 2 Acceptor  (cytosol)

12129. MNXR117535_c
   all-trans-3,4-didehydrolycopene + 5 a reduced unknown two electron carrier <-> 15-cis-phytoene + 5 Acceptor  (cytosol)

12130. MNXR117536_c
   4 a reduced unknown two electron carrier + all-trans-lycopene <-> 15-cis-phytoene + 4 Acceptor  (cytosol)

12131. MNXR122112_c
   a reduced unknown two electron carrier + all-trans-phytofluene <-> 15-cis-phytoene + Acceptor  (cytosol)

12132. MNXR135575_c
   2 H2 + 9,9'-di-cis-zeta-carotene <-> 15-cis-phytoene  (cytosol)

12133. MNXR148605_c
   (1R,2R,3R)-prephytoene diphosphate <-> diphosphate + 15-cis-phytoene  (cytosol)

12134. MNXR148606_c
   diphosphate + 15-cis-phytoene <-> prephytoene diphosphate  (cytosol)

12135. MNXR146009_c
   diphosphate + prephytoene diphosphate <-> 2 (2E,6E,10E)-geranylgeranyl diphosphate  (cytosol)

12136. MNXR117149_c
   diphosphate + ent-kaur-16-ene <-> (2E,6E,10E)-geranylgeranyl diphosphate  (cytosol)

12137. MNXR117150_c
   diphosphate + Phyllocladan-16alpha-ol <-> (2E,6E,10E)-geranylgeranyl diphosphate + H2O  (cytosol)

12138. MNXR118576_c
   (13E)-labda-7,13-dien-15-yl diphosphate <-> (2E,6E,10E)-geranylgeranyl diphosphate  (cytosol)

12139. MNXR120648_c
   diphosphate + phomopsene <-> (2E,6E,10E)-geranylgeranyl diphosphate  (cytosol)

12140. MNXR120946_c
   diphosphate + geranylgeranyl bacteriochlorophyllide b <-> bacteriochlorophyllide b + (2E,6E,10E)-geranylgeranyl diphosphate  (cytosol)

12141. MNXR120945_c
   NADH + bacteriochlorophyllide b <-> 3-deacetyl-3-(1-hydroxyethyl)-bacteriochlorophyllide g + NAD(+)  (cytosol)

12142. MNXR120944_c
   3-deacetyl-3-(1-hydroxyethyl)-bacteriochlorophyllide g <-> bacteriochlorophyllide g + H2O  (cytosol)

12143. MNXR151076_c
   2 a reduced ferredoxin [iron-sulfur] cluster + ATP + chlorophyllide a2 + H2O <-> 2 an oxidized ferredoxin [iron-sulfur] cluster + ADP + bacteriochlorophyllide g + phosphate  (cytosol)

12144. MNXR119501_c
   2-hydroxyspirilloxanthin + 2 an oxidized ferredoxin [iron-sulfur] cluster + H2O <-> 2 a reduced ferredoxin [iron-sulfur] cluster + spirilloxanthin + O2  (cytosol)

12145. MNXR119502_c
   2,2-dihydroxyspirilloxanthin + 2 an oxidized ferredoxin [iron-sulfur] cluster + H2O <-> 2-hydroxyspirilloxanthin + 2 a reduced ferredoxin [iron-sulfur] cluster + O2  (cytosol)

12146. MNXR185242_c
   2,2-dihydroxyspirilloxanthin + 2 Oxidized-ferredoxins + H2O <-> 2-hydroxyspirilloxanthin + 2 Reduced-ferredoxins + O2  (cytosol)

12147. MNXR187534_c
   2-hydroxyspirilloxanthin + 2 Oxidized-ferredoxins + H2O <-> spirilloxanthin + 2 Reduced-ferredoxins + O2  (cytosol)

12148. MNXR135581_c
   2-oxospirilloxanthin + H2O <-> spirilloxanthin + O2  (cytosol)

12149. MNXR176114_c
   2-oxospirilloxanthin + Oxidized-ferredoxins + H2O <-> spirilloxanthin + Reduced-ferredoxins + O2  (cytosol)

12150. MNXR183191_c
   a reduced ferredoxin [iron-sulfur] cluster + spirilloxanthin + O2 <-> an oxidized ferredoxin [iron-sulfur] cluster + 2-oxospirilloxanthin + H2O  (cytosol)

12151. MNXR119504_c
   2'-hydroxy-2-oxospirilloxanthin + 2 an oxidized ferredoxin [iron-sulfur] cluster + H2O <-> 2 a reduced ferredoxin [iron-sulfur] cluster + 2-oxospirilloxanthin + O2  (cytosol)

12152. MNXR119505_c
   2',2'-dihydroxy-2-oxospirilloxanthin + 2 an oxidized ferredoxin [iron-sulfur] cluster + H2O <-> 2'-hydroxy-2-oxospirilloxanthin + 2 a reduced ferredoxin [iron-sulfur] cluster + O2  (cytosol)

12153. MNXR186015_c
   2',2'-dihydroxy-2-oxospirilloxanthin + 2 Oxidized-ferredoxins + H2O <-> 2'-hydroxy-2-oxospirilloxanthin + 2 Reduced-ferredoxins + O2  (cytosol)

12154. MNXR186215_c
   2'-hydroxy-2-oxospirilloxanthin + 2 Oxidized-ferredoxins + H2O <-> 2-oxospirilloxanthin + 2 Reduced-ferredoxins + O2  (cytosol)

12155. MNXR119503_c
   2,2-dihydroxyspirilloxanthin <-> 2-oxospirilloxanthin + H2O  (cytosol)

12156. MNXR135582_c
   2-oxospirilloxanthin + O2 <-> 2,2'-dioxospirilloxanthin + H2O  (cytosol)

12157. MNXR119506_c
   2',2'-dihydroxy-2-oxospirilloxanthin <-> 2,2'-dioxospirilloxanthin + H2O  (cytosol)

12158. MNXR176115_c
   2-oxospirilloxanthin + Reduced-ferredoxins + O2 <-> Oxidized-ferredoxins + 2,2'-dioxospirilloxanthin + H2O  (cytosol)

12159. MNXR175232_c
   1,4,5,6-tetrahydro-6-oxonicotinate + Oxidized-ferredoxins <-> Reduced-ferredoxins + 6-hydroxynicotinate  (cytosol)

12160. MNXR175346_c
   acetyl-CoA + 5,6,7,8-tetrahydrosarcinapterin + 2 Oxidized-ferredoxins + H2O <-> CO2 + 5-methyltetrahydrosarcinapterin + 2 Reduced-ferredoxins + CoA  (cytosol)

12161. MNXR153466_c
   5-methyltetrahydrosarcinapterin + Coenzyme ferredoxin 420-2 (oxidized) <-> N5,N10-methylene-5,6,7,8-tetrahydromethanopterin + Coenzyme ferredoxin 420-2 (reduced)  (cytosol)

12162. MNXR153464_c
   Coenzyme ferredoxin 420-2 (oxidized) + N5,N10-methylene-5,6,7,8-tetrahydromethanopterin <-> 5,10-methenyl-5,6,7,8-tetrahydromethanopterin + Coenzyme ferredoxin 420-2 (reduced)  (cytosol)

12163. MNXR119577_c
   5,10-methylene-tetrahydromethanopterin (iminium form) + NADP(+) <-> H(+) + NADPH + 5,10-methenyl-5,6,7,8-tetrahydromethanopterin  (cytosol)

12164. MNXR121554_c
   H(+) + 10-formyl-tetrahydromethanopterin <-> 5,10-methenyl-5,6,7,8-tetrahydromethanopterin + H2O  (cytosol)

12165. MNXR148741_c
   H(+) + 5,10-methylenetetrahydromethanopterin <-> H2 + 5,10-methenyl-5,6,7,8-tetrahydromethanopterin  (cytosol)

12166. MNXR108592_c
   H2 + 2 an oxidized cytochrome c3 <-> 2 a reduced cytochrome c3  (cytosol)

12167. MNXR135287_c
   2 H2 + an oxidized cytochrome c3 <-> a reduced cytochrome c3  (cytosol)

12168. MNXR135393_c
   thiosulfate + cytochrome c3 <-> hydrogen sulfide + sulfite + a reduced cytochrome c3  (cytosol)

12169. MNXR113761_c
   NADH + sulfur <-> hydrogen sulfide + NAD(+)  (cytosol)

12170. MNXR113865_c
   H(+) + hydrogen sulfide + carbonyl sulfide <-> carbon disulfide + H2O  (cytosol)

12171. MNXR113869_c
   2 H(+) + 2 hydrogen sulfide + CO2 <-> carbon disulfide + 2 H2O  (cytosol)

12172. MNXR122214_c
   H(+) + 2 NADH + O2 + carbon disulfide <-> hydrogen sulfide + carbonyl sulfide + 2 NAD(+) + H2O  (cytosol)

12173. MNXR113866_c
   H(+) + hydrogen sulfide + CO2 <-> carbonyl sulfide + H2O  (cytosol)

12174. MNXR118872_c
   carbonyl sulfide + H2O <-> carbonothioic O,O-acid  (cytosol)

12175. MNXR118871_c
   H(+) + hydrogen sulfide + CO2 <-> carbonothioic O,O-acid  (cytosol)

12176. MNXR164164_c
   sulfur + carbonothioic O,O-acid <-> sulfinylidenemethanethione + H2O  (cytosol)

12177. MNXR164163_c
   a reduced flavin + O2 + carbon disulfide <-> an oxidized flavin + sulfinylidenemethanethione + H2O  (cytosol)

12178. MNXR117367_c
   (9Z,12Z,15Z)-octadecatrienoate + a reduced flavin + O2 <-> an oxidized flavin + A-12(13)-EpODE + H2O  (cytosol)

12179. MNXR117368_c
   (9Z,12Z,15Z)-octadecatrienoate + a reduced flavin + O2 <-> an oxidized flavin + 15(16)-EpODE + H2O  (cytosol)

12180. MNXR117372_c
   (9Z)-octadecenoate + a reduced flavin + O2 <-> an oxidized flavin + 9,10-epoxyoctadecanoate + H2O  (cytosol)

12181. MNXR117380_c
   22-hydroxy-docosanoyl-CoA + an oxidized flavin + H2O <-> docosanoyl-CoA + a reduced flavin + O2  (cytosol)

12182. MNXR103463_c
   H(+) + docosanoate + CoA <-> docosanoyl-CoA + H2O  (cytosol)

12183. MNXR118276_c
   2-docosanoyl-sn-glycero-3-phosphate + CoA <-> sn-glycerol 3-phosphate + docosanoyl-CoA  (cytosol)

12184. MNXR101166_c
   (9Z)-hexadecenoate + sn-glycerol 3-phosphate <-> 2-hexadec-9-enoyl-sn-glycerol 3-phosphate + H2O  (cytosol)

12185. MNXR135864_c
   2-hexadec-9-enoyl-sn-glycerol 3-phosphate + H2O <-> sn-glycerol 3-phosphate + hexadecenoate  (cytosol)

12186. MNXR101168_c
   (9Z)-octadecenoate + sn-glycerol 3-phosphate <-> 2-octadec-11-enoyl-sn-glycerol 3-phosphate + H2O  (cytosol)

12187. MNXR102973_c
   (9Z)-octadecenoate + 2-octadec-11-enoyl-sn-glycerol 3-phosphate <-> 1,2-dioctadec-11-enoyl-sn-glycerol 3-phosphate + H2O  (cytosol)

12188. MNXR102356_c
   H(+) + 1,2-Diacyl-sn-glycerol (dioctadec-11-enoyl, n-C18:1) + phosphate <-> 1,2-dioctadec-11-enoyl-sn-glycerol 3-phosphate + H2O  (cytosol)

12189. MNXR102995_c
   2 H(+) + (9Z)-octadecenoate + 1-(11E-octadecenoyl)-sn-glycero-3-phosphate <-> 1,2-dioctadec-11-enoyl-sn-glycerol 3-phosphate + H2O  (cytosol)

12190. MNXR135749_c
   Phosphatidylglycerol dioctadec-11-enoyl + 1,2-dioctadec-11-enoyl-sn-glycerol 3-phosphate <-> cardiolipin tetraoctadec-11-enoyl + H2O  (cytosol)

12191. MNXR135755_c
   2 Phosphatidylglycerol dioctadec-11-enoyl <-> cardiolipin tetraoctadec-11-enoyl + glycerol  (cytosol)

12192. MNXR101224_c
   (9Z)-octadecenoate + glycerol <-> Monoacylglycerol 2(homo sapiens C18:1) cytosol + H2O  (cytosol)

12193. MNXR101213_c
   (9Z)-octadecenoate + Monoacylglycerol 2(homo sapiens C18:1) cytosol <-> Diacylglycerol (homo sapiens, C18:1, C18:1) + H2O  (cytosol)

12194. MNXR102737_c
   1D-myo-inositol 1,4,5-trisphosphate + Diacylglycerol (homo sapiens, C18:1, C18:1) <-> Phosphatidylinositol 4,5-bisphosphate (homo sapiens, C18:1, C18:1) + H2O  (cytosol)

12195. MNXR102671_c
   Phosphatidylinositol 4,5-bisphosphate (homo sapiens, C18:1, C18:1) + phosphate <-> Pail345p hs 18 1 18 1 + H2O  (cytosol)

12196. MNXR102694_c
   Pail345p hs 18 1 18 1 + ADP <-> Pail34p hs 18 1 18 1 + ATP  (cytosol)

12197. MNXR102756_c
   1-Phosphatidyl-1D-myo-inositol 4-phosphate (homo sapiens, C18:1, C18:1) + ATP <-> Pail34p hs 18 1 18 1 + ADP  (cytosol)